SRR9206123.asm1 (Gibbons-Lab/2021_microbiome_course_data): Amino acids and related molecules
Organism: an organism or community that the file does not name
13 reactions and 12 genes.
The model file names no subsystems; reactions are grouped by the subsystem or pathway that their identifiers have in BiGG, VMH, KEGG or MetaCyc, so a group may be only a fragment of its pathway.

reaction | equation | compartment | EC | gene rule | PMID
DHAD3: Dihydroxy acid dehydratase  2 3 dihydroxy 3 methylpentanoate | (R)-2,3-Dihydroxy-3-methylpentanoate → R 2 Oxo 3 methylpentanoate + H2O | cytosol | - | k141_28_32 | -
ILEDHr: Isoleucine dehydrogenase | H2O + L-Isoleucine + Nicotinamide adenine dinucleotide ⇌ R 2 Oxo 3 methylpentanoate + H+ + Nicotinamide adenine dinucleotide - reduced + Ammonium | cytosol | 1.4.1.20, 1.4.1.9 | - | -
IG3PS_1: Imidazole glycerol 3 phosphate synthase | L-Glutamine + 5-[(5-phospho-1-deoxyribulos-1-ylamino)methylideneamino]-1-(5-phosphoribosyl)imidazole-4-carboxamide → 5-Amino-1-(5-Phospho-D-ribosyl)imidazole-4-carboxamide + D-erythro-1-(Imidazol-4-yl)glycerol 3-phosphate + L-Glutamate + H+ | cytosol | 2.4.2.-, 4.1.3.- | k141_42_34 or (k141_42_32 and k141_42_34) | -
IGPDH_1: Imidazoleglycerol phosphate dehydratase | D-erythro-1-(Imidazol-4-yl)glycerol 3-phosphate → H2O + 3-(Imidazol-4-yl)-2-oxopropyl phosphate | cytosol | 4.2.1.19 | k141_42_31 | -
HSTPTr: Histidinol phosphate transaminase | L-Glutamate + 3-(Imidazol-4-yl)-2-oxopropyl phosphate ⇌ 2-Oxoglutarate + L-Histidinol phosphate | cytosol | 2.6.1.9 | k141_42_30 | -
ORNTA_1: Ornithine transaminase | 2-Oxoglutarate + L Ornithine → L-Glutamate 5-semialdehyde + L-Glutamate | cytosol | 2.6.1.13 | k141_46_142 | -
IZPN_1: Imidazolonepropionase | 4-Imidazolone-5-propanoate + H2O → N-Formimidoyl-L-glutamate | cytosol | 3.5.2.7 | k141_47_16 | -
OCBT_1: Ornithine carbamoyltransferase | Carbamoyl phosphate + L Ornithine ⇌ L-Citrulline + H+ + Phosphate | cytosol | 2.1.3.3 | k141_2_36 | -
PRAMPC_1: Phosphoribosyl AMP cyclohydrolase | H2O + 1-(5-Phosphoribosyl)-AMP → 1-(5-Phosphoribosyl)-5-[(5-phosphoribosylamino)methylideneamino]imidazole-4-carboxamide | cytosol | 3.5.4.19 | k141_42_35 | -
TRPAS1: Tryptophanase  L cysteine | L-Cysteine + H2O → Hydrogen sulfide + Ammonium + Pyruvate | cytosol | 4.4.1.1, 4.4.1.28, 4.4.1.8 | k141_59_126 | -
UNK5: 2 keto 4 methylthiobutyrate transamination | 2-keto-4-methylthiobutyrate + L-Aspartate → L-Methionine + Oxaloacetate | cytosol | - | k141_47_40 | -
METSR_S2: L methionine S oxide reductase  H2O2 | Hydrogen peroxide + L-Methionine → H2O + L Methionine S oxide | cytosol | - | k141_47_17 | -
METSR_S1: L methionine S oxide reductase  trdrd | L Methionine S oxide + Reduced thioredoxin → H2O + L-Methionine + Oxidized thioredoxin | cytosol | 1.8.4.13, 1.8.4.14 | k141_47_17 | -